A KEGG organism pathway
Organism: Lichenicola cladoniae (Prokaryotes > Bacteria > Alphaproteobacteria > Lichenicola)
Genes are placed on KEGG's reference pathway by orthology. The organism may not use every step.

## Reaction sequence 1
Step 1: D-Fructose 6-phosphate => D-Glucosamine 6-phosphate. L-Glutamine + D-Fructose 6-phosphate <=> L-Glutamate + D-Glucosamine 6-phosphate (R00768, EC 2.6.1.16). Catalysed by glutamine---fructose-6-phosphate transaminase (isomerizing): HN018_03505, glmS (HN018_11780).
Step 2: D-Glucosamine 6-phosphate => alpha-D-Glucosamine 1-phosphate. alpha-D-Glucosamine 1-phosphate <=> D-Glucosamine 6-phosphate (R02060, EC 5.4.2.10). Catalysed by phosphoglucosamine mutase: HN018_08300.
Step 3: alpha-D-Glucosamine 1-phosphate => N-Acetyl-alpha-D-glucosamine 1-phosphate. Acetyl-CoA + alpha-D-Glucosamine 1-phosphate <=> CoA + N-Acetyl-alpha-D-glucosamine 1-phosphate (R05332, EC 2.3.1.157). Catalysed by bifunctional UDP-N-acetylglucosamine pyrophosphorylase / glucosamine-1-phosphate N-acetyltransferase: glmU (HN018_11785).
Step 4: N-Acetyl-alpha-D-glucosamine 1-phosphate => UDP-N-acetyl-alpha-D-glucosamine. UTP + N-Acetyl-alpha-D-glucosamine 1-phosphate <=> Diphosphate + UDP-N-acetyl-alpha-D-glucosamine (R00416, EC 2.7.7.23). Catalysed by bifunctional UDP-N-acetylglucosamine pyrophosphorylase / glucosamine-1-phosphate N-acetyltransferase: glmU.
Step 5: UDP-N-acetyl-alpha-D-glucosamine => UDP-N-acetyl-3-(1-carboxyvinyl)-D-glucosamine. Phosphoenolpyruvate + UDP-N-acetyl-alpha-D-glucosamine <=> UDP-N-acetyl-3-(1-carboxyvinyl)-D-glucosamine + Orthophosphate (R00660, EC 2.5.1.7). Catalysed by UDP-N-acetylglucosamine 1-carboxyvinyltransferase: murA (HN018_10360), murA (HN018_13645).
Step 6: UDP-N-acetyl-3-(1-carboxyvinyl)-D-glucosamine => UDP-N-acetylmuramate. UDP-N-acetylmuramate + NAD+ <=> UDP-N-acetyl-3-(1-carboxyvinyl)-D-glucosamine + NADH + H+ (R03191, EC 1.3.1.98). Catalysed by UDP-N-acetylmuramate dehydrogenase: murB (HN018_14075). Alternatively: UDP-N-acetylmuramate + NADP+ <=> UDP-N-acetyl-3-(1-carboxyvinyl)-D-glucosamine + NADPH + H+ (R03192, EC 1.3.1.98). Catalysed by UDP-N-acetylmuramate dehydrogenase: murB.

## Reaction sequence 2
Step 1: D-Glucose 1-phosphate => dTDP-glucose. dTTP + D-Glucose 1-phosphate <=> Diphosphate + dTDP-glucose (R02328, EC 2.7.7.24). Catalysed by glucose-1-phosphate thymidylyltransferase: rfbA (HN018_21130).
Step 2: dTDP-glucose => dTDP-4-oxo-6-deoxy-D-glucose. dTDP-glucose <=> dTDP-4-oxo-6-deoxy-D-glucose + H2O (R06513, EC 4.2.1.46). Catalysed by dTDP-glucose 4,6-dehydratase: rfbB (HN018_21135).
Step 3: dTDP-4-oxo-6-deoxy-D-glucose <=> dTDP-4-dehydro-beta-L-rhamnose (R06514, EC 5.1.3.13). Catalysed by dTDP-4-dehydrorhamnose 3,5-epimerase: rfbC (HN018_21125).
Step 4: dTDP-4-dehydro-beta-L-rhamnose => dTDP-L-rhamnose. dTDP-L-rhamnose + NADP+ <=> dTDP-4-dehydro-beta-L-rhamnose + NADPH + H+ (R02777, EC 1.1.1.133). Catalysed by dTDP-4-dehydrorhamnose reductase: rfbD (HN018_21120).

## Reaction sequence 3
Step 1: alpha-D-Glucose => alpha-D-Glucose 6-phosphate. ATP + alpha-D-Glucose <=> ADP + alpha-D-Glucose 6-phosphate (R01786, EC 2.7.1.2). Catalysed by glucokinase: HN018_25635.
Step 2: alpha-D-Glucose 6-phosphate => D-Glucose 1-phosphate. D-Glucose 1-phosphate <=> alpha-D-Glucose 6-phosphate (R00959, EC 5.4.2.2). Catalysed by phosphoglucomutase: HN018_25580.
Step 3: D-Glucose 1-phosphate => UDP-glucose. UTP + D-Glucose 1-phosphate <=> Diphosphate + UDP-glucose (R00289, EC 2.7.7.9). Catalysed by UTP--glucose-1-phosphate uridylyltransferase: galU (HN018_06505).

## Reaction sequence 4
Step 1: D-Fructose 6-phosphate <=> D-Mannose 6-phosphate. D-Mannose 6-phosphate <=> D-Fructose 6-phosphate (R00772, EC 5.3.1.8). Catalysed by mannose-1-phosphate guanylyltransferase / mannose-6-phosphate isomerase: HN018_18780.
Step 2: D-Mannose 6-phosphate <=> D-Mannose 1-phosphate (R01818, EC 5.4.2.8). Catalysed by phosphomannomutase: HN018_06510.
Step 3: D-Mannose 1-phosphate => GDP-mannose. GTP + D-Mannose 1-phosphate <=> Diphosphate + GDP-mannose (R00885, EC 2.7.7.13). Catalysed by mannose-1-phosphate guanylyltransferase / mannose-6-phosphate isomerase: HN018_18780.

## Reaction sequence 5
Step 1: GDP-mannose => GDP-4-dehydro-6-deoxy-D-mannose. GDP-mannose <=> GDP-4-dehydro-6-deoxy-D-mannose + H2O (R00888, EC 4.2.1.47). Catalysed by GDPmannose 4,6-dehydratase: HN018_20310.
Step 2: GDP-4-dehydro-6-deoxy-D-mannose => GDP-6-deoxy-D-mannose. GDP-6-deoxy-D-mannose + NAD+ <=> GDP-4-dehydro-6-deoxy-D-mannose + NADH + H+ (R03397, EC 1.1.1.281). Catalysed by GDP-4-dehydro-6-deoxy-D-mannose reductase: HN018_20315. Alternatively: GDP-6-deoxy-D-mannose + NADP+ <=> GDP-4-dehydro-6-deoxy-D-mannose + NADPH + H+ (R03399, EC 1.1.1.281). Catalysed by GDP-4-dehydro-6-deoxy-D-mannose reductase: HN018_20315.

## Reaction sequence 6
Step 1: UDP-glucose => UDP-glucuronate. UDP-glucose + H2O + 2 NAD+ <=> UDP-glucuronate + 2 NADH + 2 H+ (R00286, EC 1.1.1.22). Catalysed by UDPglucose 6-dehydrogenase: HN018_13600, HN018_14915.
Step 2: UDP-glucuronate <=> UDP-D-galacturonate (R01385, EC 5.1.3.6). Catalysed by UDP-glucuronate 4-epimerase: HN018_03270.

## Reaction sequence 7
Step 1: UDP-glucose <=> UDP-alpha-D-galactose (R00291, EC 5.1.3.2). Catalysed by UDP-glucose 4-epimerase: HN018_01185, galE (HN018_01450), galE (HN018_08720), HN018_16625.
Step 2: UDP-alpha-D-galactose <=> UDP-alpha-D-galactofuranose (R00505, EC 5.4.99.9). Catalysed by UDP-galactopyranose mutase: glf (HN018_20265).

## Reaction sequence 8 (genes listed for only part of it)
Step 1: D-Ribulose 5-phosphate => D-Arabinose 5-phosphate. D-Arabinose 5-phosphate <=> D-Ribulose 5-phosphate (R01530, EC 5.3.1.13). Catalysed by arabinose-5-phosphate isomerase: HN018_01495.
Step 2: D-Arabinose 5-phosphate => 3-Deoxy-D-manno-octulosonate 8-phosphate. 3-Deoxy-D-manno-octulosonate 8-phosphate + Orthophosphate <=> Phosphoenolpyruvate + D-Arabinose 5-phosphate + H2O (R03254, EC 2.5.1.55). Catalysed by 2-dehydro-3-deoxyphosphooctonate aldolase (KDO 8-P synthase): kdsA (HN018_01485).
Step 3: 3-Deoxy-D-manno-octulosonate 8-phosphate => 3-Deoxy-D-manno-octulosonate. Reaction R03350. No gene is listed for this step.
Step 4: 3-Deoxy-D-manno-octulosonate => CMP-3-deoxy-D-manno-octulosonate. CTP + 3-Deoxy-D-manno-octulosonate <=> Diphosphate + CMP-3-deoxy-D-manno-octulosonate (R03351, EC 2.7.7.38). Catalysed by 3-deoxy-manno-octulosonate cytidylyltransferase (CMP-KDO synthetase): HN018_01490.

## Reaction sequence 9 (genes listed for only part of it)
Step 1: Sedoheptulose 7-phosphate => D-glycero-beta-D-manno-Heptose 7-phosphate. Reaction R05645. No gene is listed for this step.
Step 2: D-glycero-beta-D-manno-Heptose 7-phosphate => D-glycero-beta-D-manno-Heptose 1,7-bisphosphate. ATP + D-glycero-beta-D-manno-Heptose 7-phosphate <=> ADP + D-glycero-beta-D-manno-Heptose 1,7-bisphosphate (R05646, EC 2.7.1.167). Catalysed by D-beta-D-heptose 7-phosphate kinase / D-beta-D-heptose 1-phosphate adenosyltransferase: rfaE1 (HN018_14955).
Step 3: D-glycero-beta-D-manno-Heptose 1,7-bisphosphate => D-glycero-beta-D-manno-Heptose 1-phosphate. Reaction R05647. No gene is listed for this step.
Step 4: D-glycero-beta-D-manno-Heptose 1-phosphate => ADP-D-glycero-beta-D-manno-heptose. ATP + D-glycero-beta-D-manno-Heptose 1-phosphate <=> Diphosphate + ADP-D-glycero-beta-D-manno-heptose (R05644, EC 2.7.7.70). Catalysed by D-beta-D-heptose 7-phosphate kinase / D-beta-D-heptose 1-phosphate adenosyltransferase: rfaE1.
Step 5: ADP-D-glycero-beta-D-manno-heptose <=> ADP-L-glycero-beta-D-manno-heptose (R05176, EC 5.1.3.20). Catalysed by ADP-L-glycero-D-manno-heptose 6-epimerase: rfaD (HN018_16570).

## Reaction sequence 10 (genes listed for only part of it)
Step 1: 1,6-Anhydro-N-acetyl-beta-muramate => N-Acetylmuramic acid 6-phosphate. ATP + 1,6-Anhydro-N-acetyl-beta-muramate + H2O <=> ADP + N-Acetylmuramic acid 6-phosphate (R12755, EC 2.7.1.170). Catalysed by anhydro-N-acetylmuramic acid kinase: HN018_16255.
Step 2: N-Acetylmuramic acid 6-phosphate => N-Acetylmuramate. Reaction R11785. No gene is listed for this step.
Step 3: N-Acetylmuramate => N-Acetylmuramic acid alpha-1-phosphate. Reaction R11024. No gene is listed for this step.
Step 4: N-Acetylmuramic acid alpha-1-phosphate => UDP-N-acetylmuramate. N-Acetylmuramic acid alpha-1-phosphate + UTP <=> UDP-N-acetylmuramate + Diphosphate (R11025, EC 2.7.7.99). Catalysed by N-acetyl-alpha-D-muramate 1-phosphate uridylyltransferase: HN018_02090.

## Further reactions
* CDP-3,6-dideoxy-D-glucose <=> CDP-3,6-dideoxy-D-mannose (R04266, EC 5.1.3.10). Catalysed by CDP-paratose 2-epimerase: HN018_16770.
* UDP-2-acetamido-2-deoxy-alpha-D-ribo-hex-3-uluronate => UDP-2-acetamido-3-amino-2,3-dideoxy-alpha-D-glucuronate. UDP-2-acetamido-2-deoxy-alpha-D-ribo-hex-3-uluronate + L-Glutamate <=> UDP-2-acetamido-3-amino-2,3-dideoxy-alpha-D-glucuronate + 2-Oxoglutarate (R10141, EC 2.6.1.98). Catalysed by UDP-2-acetamido-2-deoxy-ribo-hexuluronate aminotransferase: HN018_14490.
* UDP-glucuronate => UDP-D-xylose. UDP-glucuronate <=> UDP-D-xylose + CO2 (R01384, EC 4.1.1.35). Catalysed by UDP-glucuronate decarboxylase: HN018_14910.
* dTDP-6-deoxy-beta-L-talose <=> dTDP-L-rhamnose (R10279, EC 5.1.3.25). Catalysed by dTDP-L-rhamnose 4-epimerase: HN018_16765.
* alpha-D-Glucose 6-phosphate <=> D-Fructose 6-phosphate (R13199, EC 5.3.1.9). Catalysed by transaldolase / glucose-6-phosphate isomerase: HN018_18990.
* UDP-L-arabinose <=> UDP-L-arabinofuranose (R09009, EC 5.4.99.9). Catalysed by UDP-galactopyranose mutase: glf.
* D-Fructose => D-Fructose 6-phosphate. ATP + D-Fructose <=> ADP + D-Fructose 6-phosphate (R00760, EC 2.7.1.4). Catalysed by fructokinase: HN018_17585.

The pathway described above: Biosynthesis of nucleotide sugars - Lichenicola cladoniae
KEGG pathway lck01250
Class: Pathway map

## Modules complete in this genome
* UDP-Glc biosynthesis, Glc => UDP-Glc (M00549)
* dTDP-L-Rha biosynthesis, Glc-1P => dTDP-L-Rha (M00793)
* UDP-GlcNAc biosynthesis, prokaryotes, Fru-6P => UDP-GlcNAc (M00909)
* UDP-MurNAc biosynthesis, Fru-6P => UDP-MurNAc (M00995)
* UDP-GlcA/GalA biosynthesis, UDP-Glc => UDP-GlcA => UDP-GalA (M00999)
* UDP-Galf biosynthesis, UDP-Glc => UDP-Galf (M01004)
* GDP-Man biosynthesis, Fru-6P => GDP-Man (M01000)
* GDP-D-Rha biosynthesis, GDP-Man => GDP-D-Rha (M01018)
